N-glycan degradation in Enterococcus faecalis TX0312
Subsystem of AGORA2 Enterococcus faecalis TX0312, a genome-scale metabolic model of Enterococcus faecalis TX0312, version 2.01. It holds 5 reactions and 8 genes.

- CMP-N-acetyl-beta-neuraminate(2-) + alpha-N-acetylneuraminosyl-(2->3)-beta-D-galactosyl-(1->4)-beta-D-glucosylceramide(1-) <-> CMP + GD3 + proton in the cytosol. CMP-N-acetylneuraminate:alpha-N-acetylneuraminyl-2,3-beta-D-galactoside alpha-2,8-N-acetylneuraminyltransferase, encoded by HMPREF9508_RS16010.
- alpha-N-Acetylneuraminyl-2,3-beta-D-galactosyl-R + CMP-N-acetyl-beta-neuraminate(2-) <-> alpha-N-Acetylneuraminyl-2,8-alpha-N-acetylneuraminyl-2,3-beta-D- galactosyl-R + CMP + proton in the cytosol. CMP-N-acetylneuraminate:alpha-N-acetylneuraminyl-2,3-beta-D-galactoside alpha-2,8-N-acetylneuraminyltransferase, encoded by HMPREF9508_RS16010.
- N-acetylneuraminate + GT1b <-> GQ1 + Water in the cytosol. Acylneuraminyl hydrolase, encoded by HMPREF9508_RS16195 or HMPREF9508_RS11715 or WP_002388949.1 or HMPREF9508_RS11690 or HMPREF9508_RS14025.
- N-acetylneuraminate + D-galactosyl-N-acylsphingosine + proton <-> N-Acetylneuraminyl-Galactosylceramide + Water in the cytosol. Acylneuraminyl hydrolase, encoded by HMPREF9508_RS14025 or HMPREF9508_RS11690 or WP_002388949.1 or HMPREF9508_RS11715 or HMPREF9508_RS16195.
- ganglioside GM1 + Water <-> N-Acetyl-D-galactosaminyl-1,4-beta-N-acetylneuraminyl-2,3-alpha-D- galactosyl-1,4-beta-D-glucosylceramide + D-Galactose in the cytosol. D-Galactosyl-N-acetyl-D-galactosaminyl-(N-acetylneuraminyl)-D- galactosyl-D-glucosylceramide galactohydrolase, encoded by HMPREF9508_RS14970 or WP_002357247.1.